One subsystem of Model Exported from COBRA Toolbox (LucaKristinas/msc-thesis-metabolism-to-ecology), a genome-scale metabolic model of an organism or community that the file does not name: 7 reactions and 11 genes.

1. alanyl-tRNA synthetase, EC 6.1.1.7
   ATP + L-Alanine + tRNA(Ala) -> L-Alanyl-tRNA(Ala) + AMP + Diphosphate  (cytosol)
   Genes: I3242_03820

2. L-alanine transaminase, EC 2.6.1.2
   L-Alanine + 2-Oxoglutarate <-> L-Glutamate + Pyruvate  (cytosol)
   Genes: I3242_05760 or I3242_04280

3. aspartate transaminase, EC 2.6.1.1
   L-Aspartate + 2-Oxoglutarate <-> L-Glutamate + Oxaloacetate  (cytosol)
   Genes: I3242_04280 or I3242_09120 or I3242_00060

4. alanine racemase, EC 5.1.1.1
   L-Alanine <-> D-Alanine  (cytosol)
   Genes: I3242_02395

5. aspartyl-tRNA(Asn) amidotransferase; aspartyl/glutamyl-tRNA amidotransferase, EC 6.3.5.6
   ATP + L-Glutamine + L-aspartyl-tRNA(Asn) + H2O -> ADP + L-Asparaginyl-tRNA(Asn) + L-Aspartate + H+ + Phosphate  (cytosol)
   Genes: I3242_01200 and I3242_01195 and I3242_01190
   Evidence: PMID 12381787, 012027399

6. L-aspartase, EC 4.3.1.1
   L-Aspartate -> Fumarate + Ammonium  (cytosol)
   Genes: I3242_01425

7. aspartate-tRNA(Asn) ligase; nondiscriminating aspartyl-tRNA synthetase (Asn), EC 6.1.1.23
   ATP + L-Aspartate + tRNA(Asn) -> L-aspartyl-tRNA(Asn) + AMP + Diphosphate  (cytosol)
   Genes: I3242_07480
   Evidence: PMID 12381787, 012027399

Subsystem: Alanine Aspartate Metabolism